One subsystem of AGORA2 Staphylococcus aureus subsp aureus 21232, a genome-scale metabolic model of Staphylococcus aureus subsp aureus 21232, version 2.01: 6 reactions and 5 genes.

reaction | equation | compartment | EC | gene rule | PMID
Dimethylallyltranstransferase | Dimethylallyl diphosphate + Isopentenyl diphosphate → Geranyl diphosphate + Diphosphate | cytosol | 2.5.1.1 | unknown gene and SA21232_RS14475 and unknown genes | -
Geranyltranstransferase | Geranyl diphosphate + Isopentenyl diphosphate → Farnesyl diphosphate + Diphosphate | cytosol | 2.5.1.10 | unknown gene and SA21232_RS14475 and unknown genes | -
farnesyl-diphosphate:farnesyl-diphosphate farnesyltransferase (4,4-diapophytoene forming) | 2 Farnesyl diphosphate → Dehydrosqualene + 2 Diphosphate | cytosol | - | SA21232_RS12075 | -
Farnesyltranstransferase | Farnesyl diphosphate + Isopentenyl diphosphate → 2-trans,6-trans,10-trans-geranylgeranyl diphosphate(3-) + Diphosphate | cytosol | 2.5.1.29 | SA21232_RS11415 or SA21232_RS11425 | -
Farnesyltranstransferase (Trans, Trans, Cis-Geranylgeranyl Diphosphate-Generating) | Farnesyl diphosphate + Isopentenyl diphosphate → Diphosphate + trans,trans,cis-Geranylgeranyl diphosphate | cytosol | 2.5.1.- | SA21232_RS06095 | -
(R)-Mevalonate:NADP+ Oxidoreductase (Coa Acylating) | CoA + (R)-mevalonate + 2 NADP+ ⇌ 2 H+ + Hydroxymethylglutaryl-CoA + 2 NADPH | cytosol | 1.1.1.34 | - | -

Genes: SA21232_RS14475, SA21232_RS12075, SA21232_RS11415, SA21232_RS11425, SA21232_RS06095

Subsystem: Cholesterol metabolism